AGORA2 Escherichia coli KTE225: Heme synthesis
Organism: Escherichia coli KTE225
9 reactions and 11 genes.

- Fe2+ + Protoporphyrin => 2 proton + Protoheme in the cytosol. Ferrochelatase, Cytosol, encoded by A17O_RS15680. MetaNetX MNXR70157.
- Farnesyl diphosphate + Water + Protoheme => Heme O + Diphosphate in the cytosol. Heme O synthase (EC 2.5.1.-), encoded by A17O_RS15910. MetaNetX MNXR83103.
- L-Glutamate 1-semialdehyde <=> 5-Amino-4-oxopentanoate in the cytosol. glutamate-1-semialdehyde aminotransferase (EC 5.4.3.8), encoded by A17O_RS17425. MetaNetX MNXR2422.
- 2 5-Amino-4-oxopentanoate => 2 Water + proton + Porphobilinogen in the cytosol. Porphobilinogen Synthase (EC 4.2.1.24), encoded by A17O_RS16190. Rhea 24067; KEGG R00036; MetaNetX MNXR103095.
- Water + 4 Porphobilinogen => Hydroxymethylbilane + 4 Ammonium in the cytosol. Hydroxymethylbilane Synthase (EC 2.5.1.61, 4.3.1.8), encoded by A17O_RS21330. Rhea 13188; KEGG R00084; MetaNetX MNXR100658.
- Hydroxymethylbilane => Water + Uroporphyrinogen III in the cytosol. Uroporphyrinogen-Iii Synthase (EC 4.2.1.75), encoded by (WP_000026054.1 or A17O_RS21335) or (WP_001275859.1 or A17O_RS16345). KEGG R03165; MetaNetX MNXR105139.
- 4 proton + Uroporphyrinogen III => 4 Carbon dioxide + Coproporphyrinogen III in the cytosol. Uroporphyrinogen Decarboxylase (Uroporphyrinogen Iii) (EC 4.1.1.37), encoded by A17O_RS20400. KEGG R03197; MetaNetX MNXR105140.
- Coproporphyrinogen III + 2 proton + O2 => 2 Carbon dioxide + 2 Water + Protoporphyrinogen IX in the cytosol. Coproporphyrinogen Oxidase (O2 Required) (EC 1.3.3.3), encoded by A17O_RS04905. Rhea 18260; KEGG R03220; MetaNetX MNXR96880.
- UroporphyrinogenI + 4 proton => 4 Carbon dioxide + Coproporphyrinogen I in the cytosol. uroporphyrinogen decarboxylase (uroporphyrinogen I) (EC 4.1.1.37), encoded by A17O_RS20400. MetaNetX MNXR5289.

Genes: A17O_RS04905, A17O_RS15680, A17O_RS17425, A17O_RS15910, A17O_RS21330, A17O_RS16190, WP_000026054.1, A17O_RS21335, WP_001275859.1, A17O_RS16345, A17O_RS20400